L-asparagine degradation I in an organism or community that the file does not name
Subsystem of Bl_obeum_A2162 (cumbof/muODE), a genome-scale metabolic model of an organism or community that the file does not name. It holds 4 reactions and 2 genes.

reaction | equation | compartment | EC | gene rule | PMID
rxn00189_c0: L-Glutamine amidohydrolase | H2O + L-Glutamine -> NH3 + L-Glutamate | cytosol | 3.5.1.38, 3.5.1.1 | - | -
rxn00342_c0: L-Asparagine amidohydrolase | H2O + L-Asparagine -> NH3 + L-Aspartate | cytosol | 3.5.1.38, 3.5.1.1 | - | -
rxn00347_c0: L-Aspartate ammonia-lyase | L-Aspartate -> NH3 + Fumarate | cytosol | 4.3.1.1 | NZ_DS483517_1_16 or NZ_DS483517_1_17 | -
rxn01153_c0: D-Glutamine amidohydrolase | H2O + D-Glutamine -> NH3 + D-Glutamate | cytosol | 3.5.1.38, 3.5.1.1 | - | -

Genes: NZ_DS483517_1_16, NZ_DS483517_1_17